# Biosynthesis of cofactors - Zobellella denitrificans (part 1 of 2)
KEGG pathway zdf01240
Organism: Zobellella denitrificans (Prokaryotes > Bacteria > other Gammaproteobacteria > Zobellella)
Projected from a reference pathway through KEGG orthologs, so not all of it need apply to this organism.
Class: Pathway map

Heme biosynthesis, plants and bacteria, glutamate => heme (module M00121, complete in this genome)
1) L-Glutamate => L-Glutamyl-tRNA(Glu). tRNA(Glu) + L-Glutamate + ATP <=> L-Glutamyl-tRNA(Glu) + Diphosphate + AMP (R05578, EC 6.1.1.17). Catalysed by glutamyl-tRNA synthetase: AN401_03825.
2) L-Glutamyl-tRNA(Glu) => (S)-4-Amino-5-oxopentanoate. L-Glutamyl-tRNA(Glu) + NADPH + H+ <=> (S)-4-Amino-5-oxopentanoate + tRNA(Glu) + NADP+ (R04109, EC 1.2.1.70). Catalysed by glutamyl-tRNA reductase: hemA (AN401_13495).
3) (S)-4-Amino-5-oxopentanoate => 5-Aminolevulinate. 5-Aminolevulinate <=> (S)-4-Amino-5-oxopentanoate (R02272, EC 5.4.3.8). Catalysed by glutamate-1-semialdehyde 2,1-aminomutase: AN401_01420.
4) 5-Aminolevulinate => Porphobilinogen. 2 5-Aminolevulinate <=> Porphobilinogen + 2 H2O (R00036, EC 4.2.1.24). Catalysed by porphobilinogen synthase: AN401_17600.
5) Porphobilinogen => Hydroxymethylbilane. 4 Porphobilinogen + H2O <=> Hydroxymethylbilane + 4 Ammonia (R00084, EC 2.5.1.61). Catalysed by hydroxymethylbilane synthase: AN401_18830.
6) Hydroxymethylbilane => Uroporphyrinogen III. Hydroxymethylbilane <=> Uroporphyrinogen III + H2O (R03165, EC 4.2.1.75). Catalysed by uroporphyrinogen-III synthase: AN401_18835.
7) Uroporphyrinogen III => Coproporphyrinogen III. Uroporphyrinogen III <=> Coproporphyrinogen III + 4 CO2 (R03197, EC 4.1.1.37). Catalysed by uroporphyrinogen decarboxylase: hemE (AN401_03275).
8) Coproporphyrinogen III => Protoporphyrinogen IX. Coproporphyrinogen III + Oxygen <=> Protoporphyrinogen IX + 2 CO2 + 2 H2O (R03220, EC 1.3.3.3). Catalysed by coproporphyrinogen III oxidase: AN401_16675. Alternatively: Coproporphyrinogen III + 2 S-Adenosyl-L-methionine <=> Protoporphyrinogen IX + 2 CO2 + 2 L-Methionine + 2 5'-Deoxyadenosine (R06895, EC 1.3.98.3). Catalysed by oxygen-independent coproporphyrinogen III oxidase: AN401_18655.
9) Protoporphyrinogen IX => Protoporphyrin. Protoporphyrinogen IX + 3 Quinone <=> Protoporphyrin + 3 Hydroquinone (R09489, EC 1.3.5.3). Catalysed by menaquinone-dependent protoporphyrinogen oxidase: AN401_00100.
10) Protoporphyrin => Heme. Protoporphyrin + Fe2+ <=> Heme + 2 H+ (R00310, EC 4.98.1.1). Catalysed by protoporphyrin/coproporphyrin ferrochelatase: AN401_09880.

Riboflavin biosynthesis, plants and bacteria, GTP => riboflavin/FMN/FAD (module M00125, complete in this genome)
1) GTP => 2,5-Diamino-6-(5-phospho-D-ribosylamino)pyrimidin-4(3H)-one. GTP + 4 H2O <=> Formate + 2,5-Diamino-6-(5-phospho-D-ribosylamino)pyrimidin-4(3H)-one + 2 Orthophosphate (R00425, EC 3.5.4.25). Catalysed by GTP cyclohydrolase II: AN401_09990; 3,4-dihydroxy 2-butanone 4-phosphate synthase / GTP cyclohydrolase II: AN401_04160.
2) 2,5-Diamino-6-(5-phospho-D-ribosylamino)pyrimidin-4(3H)-one => 5-Amino-6-(5'-phosphoribosylamino)uracil. 2,5-Diamino-6-(5-phospho-D-ribosylamino)pyrimidin-4(3H)-one + H2O <=> 5-Amino-6-(5'-phosphoribosylamino)uracil + Ammonia (R03459, EC 3.5.4.26). Catalysed by diaminohydroxyphosphoribosylaminopyrimidine deaminase / 5-amino-6-(5-phosphoribosylamino)uracil reductase: ribD (AN401_04150).
3) 5-Amino-6-(5'-phosphoribosylamino)uracil => 5-Amino-6-(5'-phospho-D-ribitylamino)uracil. 5-Amino-6-(5'-phospho-D-ribitylamino)uracil + NADP+ <=> 5-Amino-6-(5'-phosphoribosylamino)uracil + NADPH + H+ (R03458, EC 1.1.1.193). Catalysed by diaminohydroxyphosphoribosylaminopyrimidine deaminase / 5-amino-6-(5-phosphoribosylamino)uracil reductase: ribD.
4) 5-Amino-6-(5'-phospho-D-ribitylamino)uracil => 5-Amino-6-(1-D-ribitylamino)uracil. 5-Amino-6-(5'-phospho-D-ribitylamino)uracil + H2O <=> 5-Amino-6-(1-D-ribitylamino)uracil + Orthophosphate (R07280, EC 3.1.3.104). Catalysed by FMN hydrolase / 5-amino-6-(5-phospho-D-ribitylamino)uracil phosphatase: AN401_18795.
5) New starting compound: D-Ribulose 5-phosphate => L-3,4-Dihydroxybutan-2-one 4-phosphate. D-Ribulose 5-phosphate <=> L-3,4-Dihydroxybutan-2-one 4-phosphate + Formate (R07281, EC 4.1.99.12). Catalysed by 3,4-dihydroxy 2-butanone 4-phosphate synthase: AN401_07950; 3,4-dihydroxy 2-butanone 4-phosphate synthase / GTP cyclohydrolase II: AN401_04160.
6) 5-Amino-6-(1-D-ribitylamino)uracil + L-3,4-Dihydroxybutan-2-one 4-phosphate => 6,7-Dimethyl-8-(D-ribityl)lumazine. 5-Amino-6-(1-D-ribitylamino)uracil + L-3,4-Dihydroxybutan-2-one 4-phosphate <=> 6,7-Dimethyl-8-(D-ribityl)lumazine + 2 H2O + Orthophosphate (R04457, EC 2.5.1.78). Catalysed by 6,7-dimethyl-8-ribityllumazine synthase: ribH (AN401_04215).
7) 6,7-Dimethyl-8-(D-ribityl)lumazine => Riboflavin. 2 6,7-Dimethyl-8-(D-ribityl)lumazine <=> Riboflavin + 5-Amino-6-(1-D-ribitylamino)uracil (R00066, EC 2.5.1.9). Catalysed by riboflavin synthase: AN401_04155, AN401_09350.
8) Riboflavin => FMN. ATP + Riboflavin <=> ADP + FMN (R00549, EC 2.7.1.26). Catalysed by riboflavin kinase / FMN adenylyltransferase: AN401_02740.
9) FMN => FAD. ATP + FMN <=> Diphosphate + FAD (R00161, EC 2.7.7.2). Catalysed by riboflavin kinase / FMN adenylyltransferase: AN401_02740.

Ubiquinone biosynthesis, prokaryotes, chorismate (+ polyprenyl-PP) => ubiquinol (module M00117, complete in this genome)
1) Chorismate <=> 4-Hydroxybenzoate. 4-Hydroxybenzoate + Pyruvate <=> Chorismate (R01302, EC 4.1.3.40). Catalysed by chorismate lyase: AN401_00835.
2) 4-Hydroxybenzoate + all-trans-Polyprenyl diphosphate => 4-Hydroxy-3-polyprenylbenzoate. all-trans-Polyprenyl diphosphate + 4-Hydroxybenzoate <=> 4-Hydroxy-3-polyprenylbenzoate + Diphosphate (R05000, EC 2.5.1.39). Catalysed by 4-hydroxybenzoate polyprenyltransferase: ubiA (AN401_00840).
3) 4-Hydroxy-3-polyprenylbenzoate => 2-Polyprenylphenol. 2-Polyprenylphenol + CO2 <=> 4-Hydroxy-3-polyprenylbenzoate (R04985, EC 4.1.1.98). Catalysed by 4-hydroxy-3-polyprenylbenzoate decarboxylase: AN401_17575; flavin prenyltransferase: AN401_01340.
4) 2-Polyprenylphenol => 2-Polyprenyl-6-hydroxyphenol. 2-Polyprenylphenol + NADPH + H+ + Oxygen <=> 2-Polyprenyl-6-hydroxyphenol + NADP+ + H2O (R08768, EC 1.14.13.240). Catalysed by 2-polyprenylphenol 6-hydroxylase: AN401_06540.
5) 2-Polyprenyl-6-hydroxyphenol => 2-Polyprenyl-6-methoxyphenol. 2-Polyprenyl-6-hydroxyphenol + S-Adenosyl-L-methionine <=> 2-Polyprenyl-6-methoxyphenol + S-Adenosyl-L-homocysteine (R08769, EC 2.1.1.222). Catalysed by 2-polyprenyl-6-hydroxyphenyl methylase / 3-demethylubiquinone-9 3-methyltransferase: AN401_11930.
6) 2-Polyprenyl-6-methoxyphenol => 2-Methoxy-6-all-trans-polyprenyl-1,4-benzoquinol. 2-Polyprenyl-6-methoxyphenol + Oxygen <=> 2-Methoxy-6-all-trans-polyprenyl-1,4-benzoquinol + H2O (R12658, EC 1.14.13.-). Catalysed by 2-octaprenyl-6-methoxyphenol hydroxylase: AN401_06535.
7) 2-Methoxy-6-all-trans-polyprenyl-1,4-benzoquinol => 5-Methoxy-2-methyl-3-(all-trans-polyprenyl)benzene-1,4-diol. S-Adenosyl-L-methionine + 2-Methoxy-6-all-trans-polyprenyl-1,4-benzoquinol <=> S-Adenosyl-L-homocysteine + 5-Methoxy-2-methyl-3-(all-trans-polyprenyl)benzene-1,4-diol (R09737, EC 2.1.1.201). Catalysed by demethylmenaquinone methyltransferase / 2-methoxy-6-polyprenyl-1,4-benzoquinol methylase: ubiE (AN401_17635).
8) 5-Methoxy-2-methyl-3-(all-trans-polyprenyl)benzene-1,4-diol => 3-Demethylubiquinol. 5-Methoxy-2-methyl-3-(all-trans-polyprenyl)benzene-1,4-diol + Reduced acceptor + Oxygen <=> 3-Demethylubiquinol + Acceptor + H2O (R12067, EC 1.14.99.60). Catalysed by 3-demethoxyubiquinol 3-hydroxylase: ubiF (AN401_13560).
9) 3-Demethylubiquinol => Ubiquinol. S-Adenosyl-L-methionine + 3-Demethylubiquinol <=> S-Adenosyl-L-homocysteine + Ubiquinol (R12657, EC 2.1.1.64). Catalysed by 2-polyprenyl-6-hydroxyphenyl methylase / 3-demethylubiquinone-9 3-methyltransferase: AN401_11930.

Siroheme biosynthesis, glutamyl-tRNA => siroheme (module M00846, complete in this genome)
1) L-Glutamyl-tRNA(Glu) => (S)-4-Amino-5-oxopentanoate. Reaction R04109 (hemA), as in step 2 of module M00121.
2) (S)-4-Amino-5-oxopentanoate => 5-Aminolevulinate. Reaction R02272 (AN401_01420), as in step 3 of module M00121.
3) 5-Aminolevulinate => Porphobilinogen. Reaction R00036 (AN401_17600), as in step 4 of module M00121.
4) Porphobilinogen => Hydroxymethylbilane. Reaction R00084 (AN401_18830), as in step 5 of module M00121.
5) Hydroxymethylbilane => Uroporphyrinogen III. Reaction R03165 (AN401_18835), as in step 6 of module M00121.
6) Uroporphyrinogen III => Precorrin 2. 2 S-Adenosyl-L-methionine + Uroporphyrinogen III <=> 2 S-Adenosyl-L-homocysteine + Precorrin 2 (R03194, EC 2.1.1.107). Catalysed by uroporphyrin-III C-methyltransferase / precorrin-2 dehydrogenase / sirohydrochlorin ferrochelatase: AN401_01315; uroporphyrin-III C-methyltransferase: AN401_02055; uroporphyrin-III C-methyltransferase: AN401_18840.
7) Precorrin 2 => Sirohydrochlorin. Precorrin 2 + NAD+ <=> Sirohydrochlorin + NADH + H+ (R03947, EC 1.3.1.76). Catalysed by uroporphyrin-III C-methyltransferase / precorrin-2 dehydrogenase / sirohydrochlorin ferrochelatase: AN401_01315.
8) Sirohydrochlorin => Siroheme. Siroheme + 2 H+ <=> Fe2+ + Sirohydrochlorin (R02864, EC 4.99.1.4). Catalysed by uroporphyrin-III C-methyltransferase / precorrin-2 dehydrogenase / sirohydrochlorin ferrochelatase: AN401_01315.

Ubiquinone biosynthesis, O2-independent, prokaryotes, chorismate (+ polyprenyl-PP) => ubiquinol (module M00989, complete in this genome)
1) Chorismate <=> 4-Hydroxybenzoate. Reaction R01302 (AN401_00835), as in step 1 of module M00117.
2) 4-Hydroxybenzoate + all-trans-Polyprenyl diphosphate => 4-Hydroxy-3-polyprenylbenzoate. Reaction R05000 (ubiA), as in step 2 of module M00117.
3) 4-Hydroxy-3-polyprenylbenzoate => 2-Polyprenylphenol. Reaction R04985 (AN401_17575, AN401_01340), as in step 3 of module M00117.
4) 2-Polyprenylphenol => 2-Polyprenyl-6-hydroxyphenol. 2-Polyprenylphenol + Prephenate + Acceptor <=> 2-Polyprenyl-6-hydroxyphenol + Phenylpyruvate + CO2 + Reduced acceptor (R13439, EC 1.97.1.15). Catalysed by 2-(all-trans-polyprenyl)phenol 6-hydroxylase (prephenate) UbiU: AN401_13170; 2-(all-trans-polyprenyl)phenol 6-hydroxylase (prephenate) UbiV: AN401_13175.
5) 2-Polyprenyl-6-hydroxyphenol => 2-Polyprenyl-6-methoxyphenol. Reaction R08769 (AN401_11930), as in step 5 of module M00117.
6) 2-Polyprenyl-6-methoxyphenol => 2-Methoxy-6-all-trans-polyprenyl-1,4-benzoquinol. 2-Polyprenyl-6-methoxyphenol + Prephenate + Acceptor <=> 2-Methoxy-6-all-trans-polyprenyl-1,4-benzoquinol + Phenylpyruvate + CO2 + Reduced acceptor (R13440, EC 1.97.1.15). Catalysed by 2-(all-trans-polyprenyl)phenol 6-hydroxylase (prephenate) UbiU: AN401_13170; 2-(all-trans-polyprenyl)phenol 6-hydroxylase (prephenate) UbiV: AN401_13175.
7) 2-Methoxy-6-all-trans-polyprenyl-1,4-benzoquinol => 5-Methoxy-2-methyl-3-(all-trans-polyprenyl)benzene-1,4-diol. Reaction R09737 (ubiE), as in step 7 of module M00117.
8) 5-Methoxy-2-methyl-3-(all-trans-polyprenyl)benzene-1,4-diol => 3-Demethylubiquinol. 5-Methoxy-2-methyl-3-(all-trans-polyprenyl)benzene-1,4-diol + Prephenate + Acceptor <=> 3-Demethylubiquinol + Phenylpyruvate + CO2 + Reduced acceptor (R13441, EC 1.97.1.15). Catalysed by 2-(all-trans-polyprenyl)phenol 6-hydroxylase (prephenate) UbiU: AN401_13170; 2-(all-trans-polyprenyl)phenol 6-hydroxylase (prephenate) UbiV: AN401_13175.
9) 3-Demethylubiquinol => Ubiquinol. Reaction R12657 (AN401_11930), as in step 9 of module M00117.

Tetrahydrofolate biosynthesis, GTP => THF (module M00126, complete in this genome)
1) GTP => Formamidopyrimidine nucleoside triphosphate. GTP + H2O <=> Formamidopyrimidine nucleoside triphosphate (R00428, EC 3.5.4.16). Catalysed by GTP cyclohydrolase IA: folE (AN401_10195).
2) Formamidopyrimidine nucleoside triphosphate => 2,5-Diaminopyrimidine nucleoside triphosphate. Formamidopyrimidine nucleoside triphosphate + H2O <=> 2,5-Diaminopyrimidine nucleoside triphosphate + Formate (R05046, EC 3.5.4.16). Catalysed by GTP cyclohydrolase IA: folE.
3) 2,5-Diaminopyrimidine nucleoside triphosphate <=> 2,5-Diamino-6-(5'-triphosphoryl-3',4'-trihydroxy-2'-oxopentyl)-amino-4-oxopyrimidine (R05048, EC 3.5.4.16). Catalysed by GTP cyclohydrolase IA: folE.
4) 2,5-Diamino-6-(5'-triphosphoryl-3',4'-trihydroxy-2'-oxopentyl)-amino-4-oxopyrimidine => 7,8-Dihydroneopterin 3'-triphosphate. 7,8-Dihydroneopterin 3'-triphosphate + H2O <=> 2,5-Diamino-6-(5'-triphosphoryl-3',4'-trihydroxy-2'-oxopentyl)-amino-4-oxopyrimidine (R04639, EC 3.5.4.16). Catalysed by GTP cyclohydrolase IA: folE.
5) 7,8-Dihydroneopterin 3'-triphosphate => Dihydroneopterin phosphate. 7,8-Dihydroneopterin 3'-triphosphate + H2O <=> Dihydroneopterin phosphate + Diphosphate (R04638, EC 3.6.1.67). Catalysed by dihydroneopterin triphosphate diphosphatase: AN401_06085.
6) Dihydroneopterin phosphate => 7,8-Dihydroneopterin. Reaction R04621. No gene is listed for this step.
7) 7,8-Dihydroneopterin => 6-(Hydroxymethyl)-7,8-dihydropterin. 7,8-Dihydroneopterin <=> Glycolaldehyde + 6-(Hydroxymethyl)-7,8-dihydropterin (R03504, EC 4.1.2.25). Catalysed by 7,8-dihydroneopterin aldolase/epimerase/oxygenase: AN401_01960.
8) 6-(Hydroxymethyl)-7,8-dihydropterin => 6-Hydroxymethyl-7,8-dihydropterin diphosphate. ATP + 6-(Hydroxymethyl)-7,8-dihydropterin <=> AMP + 6-Hydroxymethyl-7,8-dihydropterin diphosphate (R03503, EC 2.7.6.3). Catalysed by 2-amino-4-hydroxy-6-hydroxymethyldihydropteridine diphosphokinase: AN401_01375.
9) From the product of step 7: 6-(Hydroxymethyl)-7,8-dihydropterin => Dihydropteroate. 6-(Hydroxymethyl)-7,8-dihydropterin + 4-Aminobenzoate <=> Dihydropteroate + H2O (R03066, EC 2.5.1.15). Catalysed by dihydropteroate synthase: folP (AN401_04975).
10) From the product of step 8: 6-Hydroxymethyl-7,8-dihydropterin diphosphate => Dihydropteroate. 6-Hydroxymethyl-7,8-dihydropterin diphosphate + 4-Aminobenzoate <=> Diphosphate + Dihydropteroate (R03067, EC 2.5.1.15). Catalysed by dihydropteroate synthase: folP.
11) Dihydropteroate => Dihydrofolate. ATP + Dihydropteroate + L-Glutamate <=> ADP + Orthophosphate + Dihydrofolate (R02237, EC 6.3.2.12, 6.3.2.17). Catalysed by dihydrofolate synthase / folylpolyglutamate synthase: AN401_10895.
12) Dihydrofolate <=> Tetrahydrofolate. Tetrahydrofolate + NAD+ <=> Dihydrofolate + NADH + H+ (R00936, EC 1.5.1.3). Catalysed by dihydrofolate reductase: AN401_03665. Alternatively: Tetrahydrofolate + NADP+ <=> Dihydrofolate + NADPH + H+ (R00939, EC 1.5.1.3). Catalysed by dihydrofolate reductase: AN401_03665.

NAD biosynthesis, aspartate => quinolinate => NAD (module M00115, complete in this genome)
1) L-Aspartate => Iminoaspartate. L-Aspartate + Oxygen <=> Iminoaspartate + Hydrogen peroxide (R00481, EC 1.4.3.16). Catalysed by L-aspartate oxidase: AN401_02395. Alternatively: L-Aspartate + NAD+ <=> Iminoaspartate + NADH + H+ (R07410, EC 1.4.1.21). Catalysed by aspartate dehydrogenase: AN401_14370. Alternatively: L-Aspartate + NADP+ <=> Iminoaspartate + NADPH + H+ (R07407, EC 1.4.1.21). Catalysed by aspartate dehydrogenase: AN401_14370.
2) Iminoaspartate => Quinolinate. Quinolinate + 2 H2O + Orthophosphate <=> Iminoaspartate + Glycerone phosphate (R04292, EC 2.5.1.72). Catalysed by quinolinate synthase: AN401_06205.
3) Quinolinate => Nicotinate D-ribonucleotide. Nicotinate D-ribonucleotide + Diphosphate + CO2 <=> Quinolinate + 5-Phospho-alpha-D-ribose 1-diphosphate (R03348, EC 2.4.2.19). Catalysed by nicotinate-nucleotide pyrophosphorylase (carboxylating): AN401_15950.
4) Nicotinate D-ribonucleotide => Deamino-NAD+. ATP + Nicotinate D-ribonucleotide <=> Diphosphate + Deamino-NAD+ (R03005, EC 2.7.7.18). Catalysed by nicotinate-nucleotide adenylyltransferase: AN401_13610.
5) Deamino-NAD+ => NAD+. ATP + Deamino-NAD+ + L-Glutamine + H2O <=> AMP + Diphosphate + NAD+ + L-Glutamate (R00257, EC 6.3.5.1). Catalysed by NAD+ synthase (glutamine-hydrolysing): AN401_02785.

Pyridoxal phosphate biosynthesis, erythrose-4P => pyridoxal-P (module M00124, complete in this genome)
1) D-Erythrose 4-phosphate <=> 4-Phospho-D-erythronate. D-Erythrose 4-phosphate + NAD+ + H2O <=> 4-Phospho-D-erythronate + NADH + H+ (R01825, EC 1.2.1.72). Catalysed by D-erythrose 4-phosphate dehydrogenase: gapA (AN401_06350).
2) 4-Phospho-D-erythronate <=> 2-Oxo-3-hydroxy-4-phosphobutanoate. 4-Phospho-D-erythronate + NAD+ <=> 2-Oxo-3-hydroxy-4-phosphobutanoate + NADH + H+ (R04210, EC 1.1.1.290). Catalysed by erythronate-4-phosphate dehydrogenase: AN401_10915.
3) 2-Oxo-3-hydroxy-4-phosphobutanoate <=> O-Phospho-4-hydroxy-L-threonine. O-Phospho-4-hydroxy-L-threonine + 2-Oxoglutarate <=> 2-Oxo-3-hydroxy-4-phosphobutanoate + L-Glutamate (R05085, EC 2.6.1.52). Catalysed by phosphoserine aminotransferase: AN401_11920.
4) O-Phospho-4-hydroxy-L-threonine => 2-Amino-3-oxo-4-phosphonooxybutyrate. O-Phospho-4-hydroxy-L-threonine + NAD+ <=> 2-Amino-3-oxo-4-phosphonooxybutyrate + NADH + H+ (R05681, EC 1.1.1.262). Catalysed by 4-hydroxythreonine-4-phosphate dehydrogenase: AN401_02140, AN401_03685.
5) 2-Amino-3-oxo-4-phosphonooxybutyrate => 3-Amino-2-oxopropyl phosphate. 2-Amino-3-oxo-4-phosphonooxybutyrate <=> 3-Amino-2-oxopropyl phosphate + CO2 (R07406, EC 1.1.1.262). Catalysed by 4-hydroxythreonine-4-phosphate dehydrogenase: AN401_02140, AN401_03685.
6) 3-Amino-2-oxopropyl phosphate => Pyridoxine phosphate. 3-Amino-2-oxopropyl phosphate + 1-Deoxy-D-xylulose 5-phosphate <=> Pyridoxine phosphate + Orthophosphate + 2 H2O (R05838, EC 2.6.99.2). Catalysed by pyridoxine 5-phosphate synthase: AN401_02445.
7) Pyridoxine phosphate => Pyridoxal phosphate. Pyridoxine phosphate + Oxygen <=> Hydrogen peroxide + Pyridoxal phosphate (R00278, EC 1.4.3.5). Catalysed by pyridoxamine 5'-phosphate oxidase: AN401_12920.

De novo pyrimidine biosynthesis, glutamine (+ PRPP) => UMP (module M00051, complete in this genome)
1) L-Glutamine => Carbamoyl phosphate. 2 ATP + L-Glutamine + HCO3- + H2O <=> 2 ADP + Orthophosphate + L-Glutamate + Carbamoyl phosphate (R00575, EC 6.3.5.5). Catalysed by carbamoyl-phosphate synthase large subunit: carB (AN401_05195); carbamoyl-phosphate synthase small subunit: AN401_05190.
2) Carbamoyl phosphate => N-Carbamoyl-L-aspartate. Carbamoyl phosphate + L-Aspartate <=> Orthophosphate + N-Carbamoyl-L-aspartate (R01397, EC 2.1.3.2). Catalysed by aspartate carbamoyltransferase catalytic subunit: AN401_03060; aspartate carbamoyltransferase regulatory subunit: AN401_03055.
3) N-Carbamoyl-L-aspartate => (S)-Dihydroorotate. (S)-Dihydroorotate + H2O <=> N-Carbamoyl-L-aspartate (R01993, EC 3.5.2.3). Catalysed by dihydroorotase: AN401_12295.
4) (S)-Dihydroorotate => Orotate. (S)-Dihydroorotate + Quinone <=> Orotate + Hydroquinone (R01868, EC 1.3.5.2). Catalysed by dihydroorotate dehydrogenase: AN401_09005.
5) Orotate + 5-Phospho-alpha-D-ribose 1-diphosphate => Orotidine 5'-phosphate. Orotidine 5'-phosphate + Diphosphate <=> Orotate + 5-Phospho-alpha-D-ribose 1-diphosphate (R01870, EC 2.4.2.10). Catalysed by orotate phosphoribosyltransferase: pyrE (AN401_00675).
6) Orotidine 5'-phosphate => UMP. Orotidine 5'-phosphate <=> UMP + CO2 (R00965, EC 4.1.1.23). Catalysed by orotidine-5'-phosphate decarboxylase: AN401_09960.

Pyrimidine ribonucleotide biosynthesis, UMP => UDP/UTP,CDP/CTP (module M00052, complete in this genome)
1) UMP <=> UDP. ATP + UMP <=> ADP + UDP (R00158, EC 2.7.4.22). Catalysed by uridylate kinase: AN401_12860.
2) UDP <=> UTP. ATP + UDP <=> ADP + UTP (R00156, EC 2.7.4.6). Catalysed by nucleoside-diphosphate kinase: AN401_13105.
3) UTP => CTP. ATP + UTP + Ammonia <=> ADP + Orthophosphate + CTP (R00571, EC 6.3.4.2). Catalysed by CTP synthase: pyrG (AN401_15710). Alternatively: ATP + UTP + L-Glutamine + H2O <=> ADP + Orthophosphate + CTP + L-Glutamate (R00573, EC 6.3.4.2). Catalysed by CTP synthase: pyrG.
4) CTP <=> CDP. ATP + CDP <=> ADP + CTP (R00570, EC 2.7.4.6). Catalysed by nucleoside-diphosphate kinase: AN401_13105.

Pantothenate biosynthesis, valine/L-aspartate => pantothenate (module M00119, complete in this genome)
1) L-Valine <=> 3-Methyl-2-oxobutanoic acid. L-Valine + 2-Oxoglutarate <=> 3-Methyl-2-oxobutanoic acid + L-Glutamate (R01214, EC 2.6.1.42). Catalysed by branched-chain amino acid aminotransferase: AN401_18870.
2) 3-Methyl-2-oxobutanoic acid => 2-Dehydropantoate. 5,10-Methylenetetrahydrofolate + 3-Methyl-2-oxobutanoic acid + H2O <=> Tetrahydrofolate + 2-Dehydropantoate (R01226, EC 2.1.2.11). Catalysed by 3-methyl-2-oxobutanoate hydroxymethyltransferase: panB (AN401_01370).
3) 2-Dehydropantoate => (R)-Pantoate. (R)-Pantoate + NADP+ <=> 2-Dehydropantoate + NADPH + H+ (R02472, EC 1.1.1.169). Catalysed by 2-dehydropantoate 2-reductase: AN401_01925, AN401_13835.
4) New starting compound: L-Aspartate => beta-Alanine. L-Aspartate <=> beta-Alanine + CO2 (R00489, EC 4.1.1.11). Catalysed by aspartate 1-decarboxylase: AN401_01360.
5) (R)-Pantoate + beta-Alanine => Pantothenate. ATP + (R)-Pantoate + beta-Alanine <=> AMP + Diphosphate + Pantothenate (R02473, EC 6.3.2.1). Catalysed by pantoate--beta-alanine ligase: panC (AN401_01365).

Coenzyme A biosynthesis, pantothenate => CoA (module M00120, complete in this genome)
1) Pantothenate => D-4'-Phosphopantothenate. ATP + Pantothenate <=> ADP + D-4'-Phosphopantothenate (R03018, EC 2.7.1.33). Catalysed by type I pantothenate kinase: AN401_01210.
2) D-4'-Phosphopantothenate => (R)-4'-Phosphopantothenoyl-L-cysteine. CTP + D-4'-Phosphopantothenate + L-Cysteine <=> CMP + Diphosphate + (R)-4'-Phosphopantothenoyl-L-cysteine (R04231, EC 6.3.2.5). Catalysed by phosphopantothenoylcysteine decarboxylase / phosphopantothenate---cysteine ligase: AN401_00695.
3) (R)-4'-Phosphopantothenoyl-L-cysteine => Pantetheine 4'-phosphate. (R)-4'-Phosphopantothenoyl-L-cysteine <=> Pantetheine 4'-phosphate + CO2 (R03269, EC 4.1.1.36). Catalysed by phosphopantothenoylcysteine decarboxylase / phosphopantothenate---cysteine ligase: AN401_00695.
4) Pantetheine 4'-phosphate => Dephospho-CoA. ATP + Pantetheine 4'-phosphate <=> Diphosphate + Dephospho-CoA (R03035, EC 2.7.7.3). Catalysed by pantetheine-phosphate adenylyltransferase: AN401_00720.
5) Dephospho-CoA => CoA. ATP + Dephospho-CoA <=> ADP + CoA (R00130, EC 2.7.1.24). Catalysed by dephospho-CoA kinase: coaE (AN401_15975).

Biotin biosynthesis, pimeloyl-ACP/CoA => biotin (module M00123, complete in this genome)
1) Pimeloyl-[acyl-carrier protein] => 8-Amino-7-oxononanoate. Pimeloyl-[acyl-carrier protein] + L-Alanine <=> 8-Amino-7-oxononanoate + Acyl-carrier protein + CO2 (R10124, EC 2.3.1.47). Catalysed by 8-amino-7-oxononanoate synthase: AN401_12465.
2) New starting compound: Pimeloyl-CoA => 8-Amino-7-oxononanoate. Pimeloyl-CoA + L-Alanine <=> 8-Amino-7-oxononanoate + CoA + CO2 (R03210, EC 2.3.1.47). Catalysed by 8-amino-7-oxononanoate synthase: AN401_12465.
3) 8-Amino-7-oxononanoate => 7,8-Diaminononanoate. S-Adenosyl-L-methionine + 8-Amino-7-oxononanoate <=> S-Adenosyl-4-methylthio-2-oxobutanoate + 7,8-Diaminononanoate (R03231, EC 2.6.1.62). Catalysed by adenosylmethionine---8-amino-7-oxononanoate aminotransferase: AN401_12475.
4) 7,8-Diaminononanoate => Dethiobiotin. ATP + 7,8-Diaminononanoate + CO2 <=> ADP + Orthophosphate + Dethiobiotin (R03182, EC 6.3.3.3). Catalysed by dethiobiotin synthetase: bioD (AN401_12455).
